Lactobacillus rhamnosus strain LR5 (Tjmoutinho/Lactobacillus): Vitamin B6 metabolism
Organism: Lacticaseibacillus rhamnosus
6 reactions and 4 genes.
The model file names no subsystems; reactions are grouped by the subsystem or pathway that their identifiers have in BiGG, VMH, KEGG or MetaCyc, so a group may be only a fragment of its pathway.

1. D-erythrose 4-phosphate:NAD+ oxidoreductase, EC 1.2.1.72
   H2O + NAD + D-Erythrose4-phosphate → NADH + 2 H+ + 4-Phosphoerythronate  (cytosol)
   Genes: 47715_._310_._peg_._921

2. ATP:pyridoxal 5'-phosphotransferase, EC 2.7.1.35
   ATP + Pyridoxal ⇌ ADP + Pyridoxal phosphate + H+  (cytosol)
   Genes: 47715_._310_._peg_._545 or 47715_._310_._peg_._2087

3. O-Phospho-4-hydroxy-L-threonine phospho-lyase (adding water), EC 4.2.3.1
   H2O + 4-(Phosphonooxy)-threonine → Phosphate + 4-Hydroxy-L-threonine  (cytosol)
   Genes: 47715_._310_._peg_._2088

4. ATP:pyridoxine 5'-phosphotransferase, EC 2.7.1.-, 2.7.1.35
   ATP + Pyridoxol ⇌ ADP + H+ + Pyridoxine phosphate  (cytosol)
   Genes: 47715_._310_._peg_._545 or 47715_._310_._peg_._2087

5. ATP:pyridoxal 5'-phosphotransferase, EC 2.7.1.35
   ATP + PM ⇌ ADP + H+ + Pyridoxamine phosphate  (cytosol)
   Genes: 47715_._310_._peg_._545 or 47715_._310_._peg_._2087

6. Pyridoxal 5-phosphate synthase
   L-Glutamine + Glyceraldehyde3-phosphate + D-Ribulose5-phosphate → 3 H2O + Phosphate + Pyridoxal phosphate + L-Glutamate + H+  (cytosol)